Nucleotides and nucleic acids in Alloprevotella rava F0323
Subsystem of EMBL GEMs Alloprevotella rava F0323, a genome-scale metabolic model of Alloprevotella rava F0323. It holds 5 reactions and 2 genes.
The model file names no subsystems; reactions are grouped by the subsystem or pathway that their identifiers have in BiGG, VMH, KEGG or MetaCyc, so a group may be only a fragment of its pathway.

reaction | equation | compartment | EC | gene rule | PMID
3NUCLE1: 3  nucleotidase  3  AMP | H2O + 3'-AMP -> Adenosine + Phosphate | cytosol | 3.1.3.6 | WP_009347366.1 | -
3NUCLE2: 3  nucleotidase  3  UMP | H2O + 3'-UMP -> Phosphate + Uridine | cytosol | 3.1.3.6 | WP_009347366.1 | -
3NUCLE3: 3  nucleotidase  3  cMP | H2O + 3'-cmp -> Cytidine + Phosphate | cytosol | 3.1.3.6 | WP_009347366.1 | -
3NUCLE4: 3  nucleotidase  guanosine 3  phosphate | H2O + 3'-GMP -> Guanosine + Phosphate | cytosol | 3.1.3.6 | WP_009347366.1 | -
ADADir: Deoxycytidine kinase | ATP + Deoxycytidine -> ADP + DCMP + H+ | cytosol | 2.7.1.145, 2.7.1.213, 2.7.1.74 | WP_009346486.1 | -